Organism: Saccharomyces cerevisiae S288C
Source: YMDB

Proteins
Probable 1-acyl-sn-glycerol-3-phosphate acyltransferase (SLC1, YDL052C, P33333); Glycerol-3-phosphate O-acyltransferase 1 (GPT1, YBL011W, P32784); Glycerol-3-phosphate O-acyltransferase 2 (GPT2, YKR067W, P36148); Lysophospholipid acyltransferase (ALE1, YOR175C, Q08548); CDP-diacylglycerol--glycerol-3-phosphate 3-phosphatidyltransferase (PGS1, YCL004W, P25578); Phosphatidate cytidylyltransferase (CDS1, YBR029C, P38221); Cardiolipin synthase (CRD1, YDL142C, Q07560); Lipase 5 (TGL5, YOR081C, Q12043); Lipase 4 (TGL4, YKR089C, P36165); Phosphatidylglycerophosphatase GEP4, mitochondrial (GEP4, YHR100C, P38812); Taz1p (N1NWI7); Cld1p (N1P9W4); Mitochondrial distribution and morphology protein 35 (MDM35, YKL053C-A, O60200); Mitochondrial distribution and morphology protein 10 (MDM10, YAL010C, P18409); Maintenance of mitochondrial morphology protein 1 (MMM1, YLL006W, P41800); Mitochondrial distribution and morphology protein 34 (MDM34, YGL219C, P53083); Phosphatidate cytidylyltransferase, mitochondrial (TAM41, YGR046W, P53230); Protein UPS1, mitochondrial (UPS1, YLR193C, Q05776); Lysophosphatidic acid:oleoyl-CoA acyltransferase 1 (LOA1, YPR139C, Q06508); Mitochondrial distribution and morphology protein 12 (MDM12, YOL009C, Q92328)

Metabolites
Coenzyme A; Glycerol 3-phosphate; Pyrophosphate; LPA(16:0/0:0); Cytidine triphosphate; Palmityl-CoA; Dihydroxyacetone phosphate; Cytidine monophosphate; NADPH; NADP; hexadec-2-enoyl-CoA; palmitoyl-CoA; hydron; water; phosphate; PA(16:0/16:1(9Z)); CL(14:1(11Z)/15:1(11Z)/20:1(11Z)/23:1(9Z)); 1-MLCL(0:0/16:0/16:0/16:0); 2-MLCL(16:0/16:0/16:0/0:0); CDP-DG(14:1(11Z)/15:1(11Z)); CDP-DG(20:1(11Z)/23:1(9Z)); PA(14:1(11Z)/15:1(11Z)); PGP(16:0/16:0); PG(16:0/16:0); Glycerone phosphate

Reactions of these enzymes among the pathway's metabolites
1. PA(14:1(11Z)/15:1(11Z)) + Hydrogen Ion + Cytidine triphosphate => Pyrophosphate + CDP-DG(14:1(11Z)/15:1(11Z)); enzyme: Phosphatidate cytidylyltransferase (CDS1), Phosphatidate cytidylyltransferase, mitochondrial (TAM41)
2. CDP-DG(14:1(11Z)/15:1(11Z)) + Glycerol 3-phosphate => PGP(16:0/16:0) + Hydrogen Ion + Cytidine monophosphate; enzyme: CDP-diacylglycerol--glycerol-3-phosphate 3-phosphatidyltransferase (PGS1)
3. PGP(16:0/16:0) + water => phosphate + PG(16:0/16:0); enzyme: Phosphatidylglycerophosphatase GEP4, mitochondrial (GEP4)
4. PG(16:0/16:0) + CDP-DG(20:1(11Z)/23:1(9Z)) => Cytidine monophosphate + Hydrogen Ion + CL(14:1(11Z)/15:1(11Z)/20:1(11Z)/23:1(9Z)); enzyme: Cardiolipin synthase (CRD1)
5. CL(14:1(11Z)/15:1(11Z)/20:1(11Z)/23:1(9Z)) => 1-MLCL(0:0/16:0/16:0/16:0); enzyme: Cld1p (N1P9W4)
6. 2-MLCL(16:0/16:0/16:0/0:0) => CL(14:1(11Z)/15:1(11Z)/20:1(11Z)/23:1(9Z)); enzyme: Taz1p (N1NWI7)

Pathway: Cardiolipin Biosynthesis CL(14:1(11Z)/15:1(11Z)/20:1(11Z)/23:1(9Z)) (PW009877)